Fatty acid oxidation in Clostridium sp. SY8519
Subsystem of AGORA 1.03 Clostridium sp. SY8519, a genome-scale metabolic model of Clostridium sp. SY8519. It holds 8 reactions and 9 genes.

1. acetyl-CoA C-acyltransferase (butanoyl-CoA) (r), EC 2.3.1.16, 2.3.1.9
   Acetyl-CoA + Butanoyl-CoA <-> 3-Oxohexanoyl-CoA + CoA  (cytosol)
   Genes: (1042156.7.peg.1776 or 1042156.7.peg.1508 or 1042156.7.peg.1110 or 1042156.7.peg.1532 or 1042156.7.peg.728 or 1042156.7.peg.1115) or (1042156.7.peg.1776 or 1042156.7.peg.1508 or 1042156.7.peg.1110 or 1042156.7.peg.1532 or 1042156.7.peg.728 or 1042156.7.peg.1115)

2. acetyl-CoA C-acyltransferase (hexanoyl-CoA) (r), EC 2.3.1.9
   Acetyl-CoA + Hexanoyl-CoA (n-C6:0CoA) <-> 3-Oxooctanoyl-CoA + CoA  (cytosol)
   Genes: 1042156.7.peg.1776 or 1042156.7.peg.1508 or 1042156.7.peg.1110 or 1042156.7.peg.1532 or 1042156.7.peg.728 or 1042156.7.peg.1115

3. acetyl-CoA C-acyltransferase (octanoyl-CoA) (r), EC 2.3.1.16, 2.3.1.9
   Acetyl-CoA + Octanoyl-CoA (n-C8:0CoA) <-> 3-Oxodecanoyl-CoA + CoA  (cytosol)
   Genes: 1042156.7.peg.1776 or 1042156.7.peg.1508 or 1042156.7.peg.1110 or 1042156.7.peg.1532 or 1042156.7.peg.728 or 1042156.7.peg.1115

4. acetyl-CoA C-acyltransferase (decanoyl-CoA) (r), EC 2.3.1.9
   Acetyl-CoA + Decanoyl-CoA (n-C10:0CoA) <-> 3-Oxododecanoyl-CoA + CoA  (cytosol)
   Genes: 1042156.7.peg.1776 or 1042156.7.peg.1508 or 1042156.7.peg.1110 or 1042156.7.peg.1532 or 1042156.7.peg.728 or 1042156.7.peg.1115

5. acetyl-CoA C-acyltransferase (dodecanoyl-CoA) (r), EC 2.3.1.16, 2.3.1.9
   Acetyl-CoA + Dodecanoyl-CoA (n-C12:0CoA) <-> 3-Oxotetradecanoyl-CoA + CoA  (cytosol)
   Genes: 1042156.7.peg.1776 or 1042156.7.peg.1508 or 1042156.7.peg.1110 or 1042156.7.peg.1532 or 1042156.7.peg.728 or 1042156.7.peg.1115

6. acetyl-CoA C-acyltransferase (tetradecanoyl-CoA) (r), EC 2.3.1.155, 2.3.1.16, 2.3.1.9
   Acetyl-CoA + Tetradecanoyl-CoA (n-C14:0CoA) <-> 3-oxopalmitoyl-CoA(4-) + CoA  (cytosol)
   Genes: 1042156.7.peg.1776 or 1042156.7.peg.1508 or 1042156.7.peg.1110 or 1042156.7.peg.1532 or 1042156.7.peg.728 or 1042156.7.peg.1115

7. Acetyl Coenzyme A Acp Transacylase, EC 2.3.1.-, 2.3.1.179, 2.3.1.180
   acyl carrier protein + Acetyl-CoA <-> Acetyl-ACP + CoA  (cytosol)
   Genes: 1042156.7.peg.368 and 1042156.7.peg.364

8. Malonyl Coenzyme A-Acp Transacylase, EC 2.3.1.-, 2.3.1.0, 2.3.1.39
   acyl carrier protein + Malonyl-CoA <-> CoA + Malonyl-[acyl-carrier protein]  (cytosol)
   Genes: 1042156.7.peg.366

Genes: 1042156.7.peg.1776, 1042156.7.peg.1508, 1042156.7.peg.1110, 1042156.7.peg.1532, 1042156.7.peg.728, 1042156.7.peg.1115, 1042156.7.peg.368, 1042156.7.peg.364, 1042156.7.peg.366